Organism: Homo sapiens

Associated metabolites:
TG(15:0/18:4(6Z,9Z,12Z,15Z)/18:1(11Z)); TG(15:0/18:4(6Z,9Z,12Z,15Z)/18:1(9Z)); TG(15:0/18:4(6Z,9Z,12Z,15Z)/20:1(11Z)); TG(15:0/18:4(6Z,9Z,12Z,15Z)/20:3(5Z,8Z,11Z)); TG(15:0/18:4(6Z,9Z,12Z,15Z)/22:1(13Z)); TG(15:0/18:4(6Z,9Z,12Z,15Z)/24:1(15Z)); TG(15:0/18:4(6Z,9Z,12Z,15Z)/18:2(9Z,12Z)); TG(15:0/18:4(6Z,9Z,12Z,15Z)/18:3(6Z,9Z,12Z)); TG(15:0/18:4(6Z,9Z,12Z,15Z)/20:2n6); TG(15:0/18:4(6Z,9Z,12Z,15Z)/20:3n6); TG(15:0/18:4(6Z,9Z,12Z,15Z)/20:4(5Z,8Z,11Z,14Z)); TG(15:0/18:4(6Z,9Z,12Z,15Z)/22:2(13Z,16Z)); TG(15:0/18:4(6Z,9Z,12Z,15Z)/22:4(7Z,10Z,13Z,16Z)); TG(15:0/18:4(6Z,9Z,12Z,15Z)/22:5(4Z,7Z,10Z,13Z,16Z)); TG(15:0/18:4(6Z,9Z,12Z,15Z)/18:3(9Z,12Z,15Z)); TG(15:0/18:4(6Z,9Z,12Z,15Z)/18:4(6Z,9Z,12Z,15Z)); TG(15:0/18:4(6Z,9Z,12Z,15Z)/20:4(8Z,11Z,14Z,17Z)); TG(15:0/18:4(6Z,9Z,12Z,15Z)/20:5(5Z,8Z,11Z,14Z,17Z)); TG(15:0/18:4(6Z,9Z,12Z,15Z)/22:5(7Z,10Z,13Z,16Z,19Z)); TG(15:0/18:4(6Z,9Z,12Z,15Z)/22:6(4Z,7Z,10Z,13Z,16Z,19Z)); TG(15:0/18:4(6Z,9Z,12Z,15Z)/O-18:0); TG(15:0/20:4(8Z,11Z,14Z,17Z)/15:0); TG(15:0/20:4(8Z,11Z,14Z,17Z)/16:0); TG(15:0/20:4(8Z,11Z,14Z,17Z)/18:0); TG(15:0/20:4(8Z,11Z,14Z,17Z)/20:0); TG(15:0/20:4(8Z,11Z,14Z,17Z)/22:0); TG(15:0/20:4(8Z,11Z,14Z,17Z)/24:0); TG(15:0/20:4(8Z,11Z,14Z,17Z)/14:1(9Z)); TG(15:0/20:4(8Z,11Z,14Z,17Z)/16:1(9Z)); TG(15:0/20:4(8Z,11Z,14Z,17Z)/18:1(11Z)); TG(15:0/20:4(8Z,11Z,14Z,17Z)/18:1(9Z)); TG(15:0/20:4(8Z,11Z,14Z,17Z)/20:1(11Z)); TG(15:0/20:4(8Z,11Z,14Z,17Z)/20:3(5Z,8Z,11Z)); TG(15:0/20:4(8Z,11Z,14Z,17Z)/22:1(13Z)); TG(15:0/20:4(8Z,11Z,14Z,17Z)/24:1(15Z)); TG(15:0/20:4(8Z,11Z,14Z,17Z)/18:2(9Z,12Z)); TG(15:0/20:4(8Z,11Z,14Z,17Z)/18:3(6Z,9Z,12Z)); TG(15:0/20:4(8Z,11Z,14Z,17Z)/20:2n6); TG(15:0/20:4(8Z,11Z,14Z,17Z)/20:3n6); TG(15:0/20:4(8Z,11Z,14Z,17Z)/20:4(5Z,8Z,11Z,14Z)); TG(15:0/20:4(8Z,11Z,14Z,17Z)/22:2(13Z,16Z)); TG(15:0/20:4(8Z,11Z,14Z,17Z)/22:4(7Z,10Z,13Z,16Z)); TG(15:0/20:4(8Z,11Z,14Z,17Z)/22:5(4Z,7Z,10Z,13Z,16Z)); TG(15:0/20:4(8Z,11Z,14Z,17Z)/18:3(9Z,12Z,15Z)); TG(15:0/20:4(8Z,11Z,14Z,17Z)/18:4(6Z,9Z,12Z,15Z)); TG(15:0/20:4(8Z,11Z,14Z,17Z)/20:4(8Z,11Z,14Z,17Z)); TG(15:0/20:4(8Z,11Z,14Z,17Z)/20:5(5Z,8Z,11Z,14Z,17Z)); TG(15:0/20:4(8Z,11Z,14Z,17Z)/22:5(7Z,10Z,13Z,16Z,19Z)); TG(15:0/20:4(8Z,11Z,14Z,17Z)/22:6(4Z,7Z,10Z,13Z,16Z,19Z)); TG(15:0/20:4(8Z,11Z,14Z,17Z)/O-18:0); TG(15:0/20:5(5Z,8Z,11Z,14Z,17Z)/15:0); TG(15:0/20:5(5Z,8Z,11Z,14Z,17Z)/16:0); TG(15:0/20:5(5Z,8Z,11Z,14Z,17Z)/18:0); TG(15:0/20:5(5Z,8Z,11Z,14Z,17Z)/20:0); TG(15:0/20:5(5Z,8Z,11Z,14Z,17Z)/22:0); TG(15:0/20:5(5Z,8Z,11Z,14Z,17Z)/24:0); TG(15:0/20:5(5Z,8Z,11Z,14Z,17Z)/14:1(9Z)); TG(15:0/20:5(5Z,8Z,11Z,14Z,17Z)/16:1(9Z)); TG(15:0/20:5(5Z,8Z,11Z,14Z,17Z)/18:1(11Z)); TG(15:0/20:5(5Z,8Z,11Z,14Z,17Z)/18:1(9Z)); TG(15:0/20:5(5Z,8Z,11Z,14Z,17Z)/20:1(11Z)); TG(15:0/20:5(5Z,8Z,11Z,14Z,17Z)/20:3(5Z,8Z,11Z)); TG(15:0/20:5(5Z,8Z,11Z,14Z,17Z)/22:1(13Z)); TG(15:0/20:5(5Z,8Z,11Z,14Z,17Z)/24:1(15Z)); TG(15:0/20:5(5Z,8Z,11Z,14Z,17Z)/18:2(9Z,12Z)); TG(15:0/20:5(5Z,8Z,11Z,14Z,17Z)/18:3(6Z,9Z,12Z)); TG(15:0/20:5(5Z,8Z,11Z,14Z,17Z)/20:2n6); TG(15:0/20:5(5Z,8Z,11Z,14Z,17Z)/20:3n6); TG(15:0/20:5(5Z,8Z,11Z,14Z,17Z)/20:4(5Z,8Z,11Z,14Z)); TG(15:0/20:5(5Z,8Z,11Z,14Z,17Z)/22:2(13Z,16Z)); TG(15:0/20:5(5Z,8Z,11Z,14Z,17Z)/22:4(7Z,10Z,13Z,16Z)); TG(15:0/20:5(5Z,8Z,11Z,14Z,17Z)/22:5(4Z,7Z,10Z,13Z,16Z)); TG(15:0/20:5(5Z,8Z,11Z,14Z,17Z)/18:3(9Z,12Z,15Z)); TG(15:0/20:5(5Z,8Z,11Z,14Z,17Z)/18:4(6Z,9Z,12Z,15Z)); TG(15:0/20:5(5Z,8Z,11Z,14Z,17Z)/20:4(8Z,11Z,14Z,17Z)); TG(15:0/20:5(5Z,8Z,11Z,14Z,17Z)/20:5(5Z,8Z,11Z,14Z,17Z)); TG(15:0/20:5(5Z,8Z,11Z,14Z,17Z)/22:5(7Z,10Z,13Z,16Z,19Z)); TG(15:0/20:5(5Z,8Z,11Z,14Z,17Z)/22:6(4Z,7Z,10Z,13Z,16Z,19Z)); TG(15:0/20:5(5Z,8Z,11Z,14Z,17Z)/O-18:0); TG(15:0/22:5(7Z,10Z,13Z,16Z,19Z)/15:0); TG(15:0/22:5(7Z,10Z,13Z,16Z,19Z)/16:0); TG(15:0/22:5(7Z,10Z,13Z,16Z,19Z)/18:0); TG(15:0/22:5(7Z,10Z,13Z,16Z,19Z)/20:0); TG(15:0/22:5(7Z,10Z,13Z,16Z,19Z)/22:0); TG(15:0/22:5(7Z,10Z,13Z,16Z,19Z)/24:0); TG(15:0/22:5(7Z,10Z,13Z,16Z,19Z)/14:1(9Z)); TG(15:0/22:5(7Z,10Z,13Z,16Z,19Z)/16:1(9Z)); TG(15:0/22:5(7Z,10Z,13Z,16Z,19Z)/18:1(11Z)); TG(15:0/22:5(7Z,10Z,13Z,16Z,19Z)/18:1(9Z)); TG(15:0/22:5(7Z,10Z,13Z,16Z,19Z)/20:1(11Z)); TG(15:0/22:5(7Z,10Z,13Z,16Z,19Z)/20:3(5Z,8Z,11Z)); TG(15:0/22:5(7Z,10Z,13Z,16Z,19Z)/22:1(13Z)); TG(15:0/22:5(7Z,10Z,13Z,16Z,19Z)/24:1(15Z)); TG(15:0/22:5(7Z,10Z,13Z,16Z,19Z)/18:2(9Z,12Z)); TG(15:0/22:5(7Z,10Z,13Z,16Z,19Z)/18:3(6Z,9Z,12Z)); TG(15:0/22:5(7Z,10Z,13Z,16Z,19Z)/20:2n6); TG(15:0/22:5(7Z,10Z,13Z,16Z,19Z)/20:3n6); TG(15:0/22:5(7Z,10Z,13Z,16Z,19Z)/20:4(5Z,8Z,11Z,14Z)); TG(15:0/22:5(7Z,10Z,13Z,16Z,19Z)/22:2(13Z,16Z)); TG(15:0/22:5(7Z,10Z,13Z,16Z,19Z)/22:4(7Z,10Z,13Z,16Z)); TG(15:0/22:5(7Z,10Z,13Z,16Z,19Z)/22:5(4Z,7Z,10Z,13Z,16Z)); TG(15:0/22:5(7Z,10Z,13Z,16Z,19Z)/18:3(9Z,12Z,15Z)); TG(15:0/22:5(7Z,10Z,13Z,16Z,19Z)/18:4(6Z,9Z,12Z,15Z)); TG(15:0/22:5(7Z,10Z,13Z,16Z,19Z)/20:4(8Z,11Z,14Z,17Z)); TG(15:0/22:5(7Z,10Z,13Z,16Z,19Z)/20:5(5Z,8Z,11Z,14Z,17Z)); TG(15:0/22:5(7Z,10Z,13Z,16Z,19Z)/22:5(7Z,10Z,13Z,16Z,19Z)); TG(15:0/22:5(7Z,10Z,13Z,16Z,19Z)/22:6(4Z,7Z,10Z,13Z,16Z,19Z)); TG(15:0/22:5(7Z,10Z,13Z,16Z,19Z)/O-18:0); TG(15:0/22:6(4Z,7Z,10Z,13Z,16Z,19Z)/15:0); TG(15:0/22:6(4Z,7Z,10Z,13Z,16Z,19Z)/16:0); TG(15:0/22:6(4Z,7Z,10Z,13Z,16Z,19Z)/18:0); TG(15:0/22:6(4Z,7Z,10Z,13Z,16Z,19Z)/20:0); TG(15:0/22:6(4Z,7Z,10Z,13Z,16Z,19Z)/22:0); TG(15:0/22:6(4Z,7Z,10Z,13Z,16Z,19Z)/24:0); TG(15:0/22:6(4Z,7Z,10Z,13Z,16Z,19Z)/14:1(9Z)); TG(15:0/22:6(4Z,7Z,10Z,13Z,16Z,19Z)/16:1(9Z)); TG(15:0/22:6(4Z,7Z,10Z,13Z,16Z,19Z)/18:1(11Z)); TG(15:0/22:6(4Z,7Z,10Z,13Z,16Z,19Z)/18:1(9Z)); TG(15:0/22:6(4Z,7Z,10Z,13Z,16Z,19Z)/20:1(11Z)); TG(15:0/22:6(4Z,7Z,10Z,13Z,16Z,19Z)/20:3(5Z,8Z,11Z)); TG(15:0/22:6(4Z,7Z,10Z,13Z,16Z,19Z)/22:1(13Z)); TG(15:0/22:6(4Z,7Z,10Z,13Z,16Z,19Z)/24:1(15Z)); TG(15:0/22:6(4Z,7Z,10Z,13Z,16Z,19Z)/18:2(9Z,12Z)); TG(15:0/22:6(4Z,7Z,10Z,13Z,16Z,19Z)/18:3(6Z,9Z,12Z)); TG(15:0/22:6(4Z,7Z,10Z,13Z,16Z,19Z)/20:2n6); TG(15:0/22:6(4Z,7Z,10Z,13Z,16Z,19Z)/20:3n6); TG(15:0/22:6(4Z,7Z,10Z,13Z,16Z,19Z)/20:4(5Z,8Z,11Z,14Z)); TG(15:0/22:6(4Z,7Z,10Z,13Z,16Z,19Z)/22:2(13Z,16Z)); TG(15:0/22:6(4Z,7Z,10Z,13Z,16Z,19Z)/22:4(7Z,10Z,13Z,16Z)); TG(15:0/22:6(4Z,7Z,10Z,13Z,16Z,19Z)/22:5(4Z,7Z,10Z,13Z,16Z)); TG(15:0/22:6(4Z,7Z,10Z,13Z,16Z,19Z)/18:3(9Z,12Z,15Z)); TG(15:0/22:6(4Z,7Z,10Z,13Z,16Z,19Z)/18:4(6Z,9Z,12Z,15Z)); TG(15:0/22:6(4Z,7Z,10Z,13Z,16Z,19Z)/20:4(8Z,11Z,14Z,17Z)); TG(15:0/22:6(4Z,7Z,10Z,13Z,16Z,19Z)/20:5(5Z,8Z,11Z,14Z,17Z)); TG(15:0/22:6(4Z,7Z,10Z,13Z,16Z,19Z)/22:5(7Z,10Z,13Z,16Z,19Z)); TG(15:0/22:6(4Z,7Z,10Z,13Z,16Z,19Z)/22:6(4Z,7Z,10Z,13Z,16Z,19Z)); TG(15:0/22:6(4Z,7Z,10Z,13Z,16Z,19Z)/O-18:0); TG(15:0/O-18:0/15:0); TG(15:0/O-18:0/16:0); TG(15:0/O-18:0/18:0); TG(15:0/O-18:0/20:0); TG(15:0/O-18:0/22:0); TG(15:0/O-18:0/24:0); TG(15:0/O-18:0/14:1(9Z)); TG(15:0/O-18:0/16:1(9Z)); TG(15:0/O-18:0/18:1(11Z)); TG(15:0/O-18:0/18:1(9Z)); TG(15:0/O-18:0/20:1(11Z)); TG(15:0/O-18:0/20:3(5Z,8Z,11Z)); TG(15:0/O-18:0/22:1(13Z)); TG(15:0/O-18:0/24:1(15Z)); TG(15:0/O-18:0/18:2(9Z,12Z)); TG(15:0/O-18:0/18:3(6Z,9Z,12Z)); TG(15:0/O-18:0/20:2n6); TG(15:0/O-18:0/20:3n6); TG(15:0/O-18:0/20:4(5Z,8Z,11Z,14Z)); TG(15:0/O-18:0/22:2(13Z,16Z)); TG(15:0/O-18:0/22:4(7Z,10Z,13Z,16Z)); TG(15:0/O-18:0/22:5(4Z,7Z,10Z,13Z,16Z)); TG(15:0/O-18:0/18:3(9Z,12Z,15Z)); TG(15:0/O-18:0/18:4(6Z,9Z,12Z,15Z)); TG(15:0/O-18:0/20:4(8Z,11Z,14Z,17Z)); TG(15:0/O-18:0/20:5(5Z,8Z,11Z,14Z,17Z)); TG(15:0/O-18:0/22:5(7Z,10Z,13Z,16Z,19Z)); TG(15:0/O-18:0/22:6(4Z,7Z,10Z,13Z,16Z,19Z)); TG(16:0/14:0/20:0); TG(16:0/14:0/22:0); TG(16:0/14:0/24:0); TG(16:0/14:0/14:1(9Z)); TG(16:0/14:0/18:1(11Z)); TG(16:0/14:0/20:1(11Z)); TG(16:0/14:0/20:3(5Z,8Z,11Z)); TG(16:0/14:0/22:1(13Z)); TG(16:0/14:0/24:1(15Z)); TG(16:0/14:0/18:3(6Z,9Z,12Z)); TG(16:0/14:0/20:2n6); TG(16:0/14:0/20:3n6); TG(16:0/14:0/20:4(5Z,8Z,11Z,14Z)); TG(16:0/14:0/22:2(13Z,16Z)); TG(16:0/14:0/22:4(7Z,10Z,13Z,16Z)); TG(16:0/14:0/22:5(4Z,7Z,10Z,13Z,16Z)); TG(16:0/14:0/18:3(9Z,12Z,15Z)); TG(16:0/14:0/18:4(6Z,9Z,12Z,15Z)); TG(16:0/14:0/20:4(8Z,11Z,14Z,17Z)); TG(16:0/14:0/20:5(5Z,8Z,11Z,14Z,17Z)); TG(16:0/14:0/22:5(7Z,10Z,13Z,16Z,19Z)); TG(16:0/14:0/22:6(4Z,7Z,10Z,13Z,16Z,19Z)); TG(16:0/14:0/O-18:0); TG(16:0/15:0/16:0); TG(16:0/15:0/18:0); TG(16:0/15:0/20:0); TG(16:0/15:0/22:0); TG(16:0/15:0/24:0); TG(16:0/15:0/14:1(9Z)); TG(16:0/15:0/16:1(9Z)); TG(16:0/15:0/18:1(11Z)); TG(16:0/15:0/18:1(9Z)); TG(16:0/15:0/20:1(11Z)); TG(16:0/15:0/20:3(5Z,8Z,11Z)); TG(16:0/15:0/22:1(13Z)); TG(16:0/15:0/24:1(15Z)); TG(16:0/15:0/18:2(9Z,12Z)); TG(16:0/15:0/18:3(6Z,9Z,12Z)); TG(16:0/15:0/20:2n6); TG(16:0/15:0/20:3n6); TG(16:0/15:0/20:4(5Z,8Z,11Z,14Z)); TG(16:0/15:0/22:2(13Z,16Z)); TG(16:0/15:0/22:4(7Z,10Z,13Z,16Z)); TG(16:0/15:0/22:5(4Z,7Z,10Z,13Z,16Z)); TG(16:0/15:0/18:3(9Z,12Z,15Z)); TG(16:0/15:0/18:4(6Z,9Z,12Z,15Z)); TG(16:0/15:0/20:4(8Z,11Z,14Z,17Z)); TG(16:0/15:0/20:5(5Z,8Z,11Z,14Z,17Z)); TG(16:0/15:0/22:5(7Z,10Z,13Z,16Z,19Z)); TG(16:0/15:0/22:6(4Z,7Z,10Z,13Z,16Z,19Z)); TG(16:0/15:0/O-18:0); TG(16:0/16:0/22:0); TG(16:0/16:0/24:0); TG(16:0/16:0/14:1(9Z)); TG(16:0/16:0/20:3(5Z,8Z,11Z)); TG(16:0/16:0/22:1(13Z)); TG(16:0/16:0/24:1(15Z)); TG(16:0/16:0/18:3(6Z,9Z,12Z)); TG(16:0/16:0/20:2n6); TG(16:0/16:0/20:3n6); TG(16:0/16:0/22:2(13Z,16Z)); TG(16:0/16:0/22:4(7Z,10Z,13Z,16Z)); TG(16:0/16:0/22:5(4Z,7Z,10Z,13Z,16Z)); TG(16:0/16:0/18:4(6Z,9Z,12Z,15Z)); TG(16:0/16:0/20:4(8Z,11Z,14Z,17Z)); TG(16:0/16:0/20:5(5Z,8Z,11Z,14Z,17Z)); TG(16:0/16:0/22:5(7Z,10Z,13Z,16Z,19Z)); TG(16:0/16:0/O-18:0); TG(16:0/18:0/16:0); TG(16:0/18:0/22:0); TG(16:0/18:0/24:0); TG(16:0/18:0/14:1(9Z)); TG(16:0/18:0/16:1(9Z)); TG(16:0/18:0/18:1(11Z)); TG(16:0/18:0/20:3(5Z,8Z,11Z)); TG(16:0/18:0/22:1(13Z)); TG(16:0/18:0/24:1(15Z)); TG(16:0/18:0/18:3(6Z,9Z,12Z)); TG(16:0/18:0/20:2n6); TG(16:0/18:0/20:3n6); TG(16:0/18:0/22:2(13Z,16Z)); TG(16:0/18:0/22:4(7Z,10Z,13Z,16Z)); TG(16:0/18:0/22:5(4Z,7Z,10Z,13Z,16Z)); TG(16:0/18:0/18:3(9Z,12Z,15Z)); TG(16:0/18:0/18:4(6Z,9Z,12Z,15Z)); TG(16:0/18:0/20:4(8Z,11Z,14Z,17Z)); TG(16:0/18:0/20:5(5Z,8Z,11Z,14Z,17Z)); TG(16:0/18:0/22:5(7Z,10Z,13Z,16Z,19Z)); TG(16:0/18:0/22:6(4Z,7Z,10Z,13Z,16Z,19Z)); TG(16:0/18:0/O-18:0); TG(16:0/20:0/16:0); TG(16:0/20:0/18:0); TG(16:0/20:0/22:0); TG(16:0/20:0/24:0); TG(16:0/20:0/14:1(9Z)); TG(16:0/20:0/16:1(9Z)); TG(16:0/20:0/18:1(11Z)); TG(16:0/20:0/18:1(9Z)); TG(16:0/20:0/20:3(5Z,8Z,11Z)); TG(16:0/20:0/22:1(13Z)); TG(16:0/20:0/24:1(15Z)); TG(16:0/20:0/18:2(9Z,12Z)); TG(16:0/20:0/18:3(6Z,9Z,12Z)); TG(16:0/20:0/20:2n6); TG(16:0/20:0/20:3n6); TG(16:0/20:0/22:2(13Z,16Z)); TG(16:0/20:0/22:4(7Z,10Z,13Z,16Z)); TG(16:0/20:0/22:5(4Z,7Z,10Z,13Z,16Z)); TG(16:0/20:0/18:3(9Z,12Z,15Z)); TG(16:0/20:0/18:4(6Z,9Z,12Z,15Z)); TG(16:0/20:0/20:4(8Z,11Z,14Z,17Z)); TG(16:0/20:0/20:5(5Z,8Z,11Z,14Z,17Z)); TG(16:0/20:0/22:5(7Z,10Z,13Z,16Z,19Z)); TG(16:0/20:0/22:6(4Z,7Z,10Z,13Z,16Z,19Z)); TG(16:0/20:0/O-18:0); TG(16:0/22:0/16:0); TG(16:0/22:0/18:0); TG(16:0/22:0/20:0); TG(16:0/22:0/22:0); TG(16:0/22:0/24:0); TG(16:0/22:0/14:1(9Z)); TG(16:0/22:0/16:1(9Z)); TG(16:0/22:0/18:1(11Z)); TG(16:0/22:0/18:1(9Z)); TG(16:0/22:0/20:1(11Z)); TG(16:0/22:0/20:3(5Z,8Z,11Z)); TG(16:0/22:0/22:1(13Z)); TG(16:0/22:0/24:1(15Z)); TG(16:0/22:0/18:2(9Z,12Z)); TG(16:0/22:0/18:3(6Z,9Z,12Z)); TG(16:0/22:0/20:2n6); TG(16:0/22:0/20:3n6); TG(16:0/22:0/20:4(5Z,8Z,11Z,14Z)); TG(16:0/22:0/22:2(13Z,16Z)); TG(16:0/22:0/22:4(7Z,10Z,13Z,16Z)); TG(16:0/22:0/22:5(4Z,7Z,10Z,13Z,16Z)); TG(16:0/22:0/18:3(9Z,12Z,15Z)); TG(16:0/22:0/18:4(6Z,9Z,12Z,15Z)); TG(16:0/22:0/20:4(8Z,11Z,14Z,17Z)); TG(16:0/22:0/20:5(5Z,8Z,11Z,14Z,17Z)); TG(16:0/22:0/22:5(7Z,10Z,13Z,16Z,19Z)); TG(16:0/22:0/22:6(4Z,7Z,10Z,13Z,16Z,19Z)); TG(16:0/22:0/O-18:0); TG(16:0/24:0/16:0); TG(16:0/24:0/18:0); TG(16:0/24:0/20:0); TG(16:0/24:0/22:0); TG(16:0/24:0/24:0); TG(16:0/24:0/14:1(9Z)); TG(16:0/24:0/16:1(9Z)); TG(16:0/24:0/18:1(11Z)); TG(16:0/24:0/18:1(9Z)); TG(16:0/24:0/20:1(11Z)); TG(16:0/24:0/20:3(5Z,8Z,11Z)); TG(16:0/24:0/22:1(13Z)); TG(16:0/24:0/24:1(15Z)); TG(16:0/24:0/18:2(9Z,12Z)); TG(16:0/24:0/18:3(6Z,9Z,12Z)); TG(16:0/24:0/20:2n6); TG(16:0/24:0/20:3n6); TG(16:0/24:0/20:4(5Z,8Z,11Z,14Z)); TG(16:0/24:0/22:2(13Z,16Z)); TG(16:0/24:0/22:4(7Z,10Z,13Z,16Z)); TG(16:0/24:0/22:5(4Z,7Z,10Z,13Z,16Z)); TG(16:0/24:0/18:3(9Z,12Z,15Z)); TG(16:0/24:0/18:4(6Z,9Z,12Z,15Z)); TG(16:0/24:0/20:4(8Z,11Z,14Z,17Z)); TG(16:0/24:0/20:5(5Z,8Z,11Z,14Z,17Z)); TG(16:0/24:0/22:5(7Z,10Z,13Z,16Z,19Z)); TG(16:0/24:0/22:6(4Z,7Z,10Z,13Z,16Z,19Z)); TG(16:0/24:0/O-18:0); TG(16:0/14:1(9Z)/16:0); TG(16:0/14:1(9Z)/18:0); TG(16:0/14:1(9Z)/20:0); TG(16:0/14:1(9Z)/22:0); TG(16:0/14:1(9Z)/24:0); TG(16:0/14:1(9Z)/14:1(9Z)); TG(16:0/14:1(9Z)/16:1(9Z)); TG(16:0/14:1(9Z)/18:1(11Z)); TG(16:0/14:1(9Z)/18:1(9Z)); TG(16:0/14:1(9Z)/20:1(11Z)); TG(16:0/14:1(9Z)/20:3(5Z,8Z,11Z)); TG(16:0/14:1(9Z)/22:1(13Z)); TG(16:0/14:1(9Z)/24:1(15Z)); TG(16:0/14:1(9Z)/18:2(9Z,12Z)); TG(16:0/14:1(9Z)/18:3(6Z,9Z,12Z)); TG(16:0/14:1(9Z)/20:2n6); TG(16:0/14:1(9Z)/20:3n6); TG(16:0/14:1(9Z)/20:4(5Z,8Z,11Z,14Z)); TG(16:0/14:1(9Z)/22:2(13Z,16Z)); TG(16:0/14:1(9Z)/22:4(7Z,10Z,13Z,16Z)); TG(16:0/14:1(9Z)/22:5(4Z,7Z,10Z,13Z,16Z)); TG(16:0/14:1(9Z)/18:3(9Z,12Z,15Z)); TG(16:0/14:1(9Z)/18:4(6Z,9Z,12Z,15Z)); TG(16:0/14:1(9Z)/20:4(8Z,11Z,14Z,17Z)); TG(16:0/14:1(9Z)/20:5(5Z,8Z,11Z,14Z,17Z)); TG(16:0/14:1(9Z)/22:5(7Z,10Z,13Z,16Z,19Z)); TG(16:0/14:1(9Z)/22:6(4Z,7Z,10Z,13Z,16Z,19Z)); TG(16:0/14:1(9Z)/O-18:0); TG(16:0/16:1(9Z)/16:0); TG(16:0/16:1(9Z)/22:0); TG(16:0/16:1(9Z)/24:0); TG(16:0/16:1(9Z)/14:1(9Z)); TG(16:0/16:1(9Z)/18:1(11Z)); TG(16:0/16:1(9Z)/20:3(5Z,8Z,11Z)); TG(16:0/16:1(9Z)/22:1(13Z)); TG(16:0/16:1(9Z)/24:1(15Z)); TG(16:0/16:1(9Z)/18:3(6Z,9Z,12Z)); TG(16:0/16:1(9Z)/20:2n6); TG(16:0/16:1(9Z)/20:3n6); TG(16:0/16:1(9Z)/22:2(13Z,16Z)); TG(16:0/16:1(9Z)/22:4(7Z,10Z,13Z,16Z)); TG(16:0/16:1(9Z)/22:5(4Z,7Z,10Z,13Z,16Z)); TG(16:0/16:1(9Z)/18:3(9Z,12Z,15Z)); TG(16:0/16:1(9Z)/18:4(6Z,9Z,12Z,15Z)); TG(16:0/16:1(9Z)/20:4(8Z,11Z,14Z,17Z)); TG(16:0/16:1(9Z)/20:5(5Z,8Z,11Z,14Z,17Z)); TG(16:0/16:1(9Z)/22:5(7Z,10Z,13Z,16Z,19Z)); TG(16:0/16:1(9Z)/22:6(4Z,7Z,10Z,13Z,16Z,19Z)); TG(16:0/16:1(9Z)/O-18:0); TG(16:0/18:1(11Z)/16:0); TG(16:0/18:1(11Z)/18:0); TG(16:0/18:1(11Z)/20:0); TG(16:0/18:1(11Z)/22:0); TG(16:0/18:1(11Z)/24:0); TG(16:0/18:1(11Z)/14:1(9Z)); TG(16:0/18:1(11Z)/16:1(9Z)); TG(16:0/18:1(11Z)/18:1(11Z)); TG(16:0/18:1(11Z)/18:1(9Z)); TG(16:0/18:1(11Z)/20:1(11Z)); TG(16:0/18:1(11Z)/20:3(5Z,8Z,11Z)); TG(16:0/18:1(11Z)/22:1(13Z)); TG(16:0/18:1(11Z)/24:1(15Z)); TG(16:0/18:1(11Z)/18:2(9Z,12Z)); TG(16:0/18:1(11Z)/18:3(6Z,9Z,12Z)); TG(16:0/18:1(11Z)/20:2n6); TG(16:0/18:1(11Z)/20:3n6); TG(16:0/18:1(11Z)/20:4(5Z,8Z,11Z,14Z)); TG(16:0/18:1(11Z)/22:2(13Z,16Z)); TG(16:0/18:1(11Z)/22:4(7Z,10Z,13Z,16Z)); TG(16:0/18:1(11Z)/22:5(4Z,7Z,10Z,13Z,16Z)); TG(16:0/18:1(11Z)/18:3(9Z,12Z,15Z)); TG(16:0/18:1(11Z)/18:4(6Z,9Z,12Z,15Z)); TG(16:0/18:1(11Z)/20:4(8Z,11Z,14Z,17Z)); TG(16:0/18:1(11Z)/20:5(5Z,8Z,11Z,14Z,17Z)); TG(16:0/18:1(11Z)/22:5(7Z,10Z,13Z,16Z,19Z)); TG(16:0/18:1(11Z)/22:6(4Z,7Z,10Z,13Z,16Z,19Z)); TG(16:0/18:1(11Z)/O-18:0); TG(16:0/18:1(9Z)/16:0); TG(16:0/18:1(9Z)/18:0); TG(16:0/18:1(9Z)/22:0); TG(16:0/18:1(9Z)/24:0); TG(16:0/18:1(9Z)/14:1(9Z)); TG(16:0/18:1(9Z)/16:1(9Z)); TG(16:0/18:1(9Z)/18:1(11Z)); TG(16:0/18:1(9Z)/20:3(5Z,8Z,11Z)); TG(16:0/18:1(9Z)/22:1(13Z)); TG(16:0/18:1(9Z)/24:1(15Z)); TG(16:0/18:1(9Z)/18:3(6Z,9Z,12Z)); TG(16:0/18:1(9Z)/20:2n6); TG(16:0/18:1(9Z)/20:3n6); TG(16:0/18:1(9Z)/22:2(13Z,16Z)); TG(16:0/18:1(9Z)/22:4(7Z,10Z,13Z,16Z)); TG(16:0/18:1(9Z)/22:5(4Z,7Z,10Z,13Z,16Z)); TG(16:0/18:1(9Z)/18:3(9Z,12Z,15Z)); TG(16:0/18:1(9Z)/18:4(6Z,9Z,12Z,15Z)); TG(16:0/18:1(9Z)/20:4(8Z,11Z,14Z,17Z)); TG(16:0/18:1(9Z)/20:5(5Z,8Z,11Z,14Z,17Z)); TG(16:0/18:1(9Z)/22:5(7Z,10Z,13Z,16Z,19Z)); TG(16:0/18:1(9Z)/22:6(4Z,7Z,10Z,13Z,16Z,19Z)); TG(16:0/18:1(9Z)/O-18:0); TG(16:0/20:1(11Z)/16:0); TG(16:0/20:1(11Z)/18:0); TG(16:0/20:1(11Z)/20:0); TG(16:0/20:1(11Z)/22:0); TG(16:0/20:1(11Z)/24:0); TG(16:0/20:1(11Z)/14:1(9Z)); TG(16:0/20:1(11Z)/16:1(9Z)); TG(16:0/20:1(11Z)/18:1(11Z)); TG(16:0/20:1(11Z)/18:1(9Z)); TG(16:0/20:1(11Z)/20:3(5Z,8Z,11Z)); TG(16:0/20:1(11Z)/22:1(13Z)); TG(16:0/20:1(11Z)/24:1(15Z)); TG(16:0/20:1(11Z)/18:2(9Z,12Z)); TG(16:0/20:1(11Z)/18:3(6Z,9Z,12Z)); TG(16:0/20:1(11Z)/20:2n6); TG(16:0/20:1(11Z)/20:3n6); TG(16:0/20:1(11Z)/22:2(13Z,16Z)); TG(16:0/20:1(11Z)/22:4(7Z,10Z,13Z,16Z)); TG(16:0/20:1(11Z)/22:5(4Z,7Z,10Z,13Z,16Z)); TG(16:0/20:1(11Z)/18:3(9Z,12Z,15Z)); TG(16:0/20:1(11Z)/18:4(6Z,9Z,12Z,15Z)); TG(16:0/20:1(11Z)/20:4(8Z,11Z,14Z,17Z)); TG(16:0/20:1(11Z)/20:5(5Z,8Z,11Z,14Z,17Z)); TG(16:0/20:1(11Z)/22:5(7Z,10Z,13Z,16Z,19Z)); TG(16:0/20:1(11Z)/22:6(4Z,7Z,10Z,13Z,16Z,19Z)); TG(16:0/20:1(11Z)/O-18:0); TG(16:0/20:3(5Z,8Z,11Z)/16:0); TG(16:0/20:3(5Z,8Z,11Z)/18:0); TG(16:0/20:3(5Z,8Z,11Z)/20:0); TG(16:0/20:3(5Z,8Z,11Z)/22:0); TG(16:0/20:3(5Z,8Z,11Z)/24:0); TG(16:0/20:3(5Z,8Z,11Z)/14:1(9Z)); TG(16:0/20:3(5Z,8Z,11Z)/16:1(9Z)); TG(16:0/20:3(5Z,8Z,11Z)/18:1(11Z)); TG(16:0/20:3(5Z,8Z,11Z)/18:1(9Z)); TG(16:0/20:3(5Z,8Z,11Z)/20:1(11Z)); TG(16:0/20:3(5Z,8Z,11Z)/20:3(5Z,8Z,11Z)); TG(16:0/20:3(5Z,8Z,11Z)/22:1(13Z)); TG(16:0/20:3(5Z,8Z,11Z)/24:1(15Z)); TG(16:0/20:3(5Z,8Z,11Z)/18:2(9Z,12Z)); TG(16:0/20:3(5Z,8Z,11Z)/18:3(6Z,9Z,12Z)); TG(16:0/20:3(5Z,8Z,11Z)/20:2n6); TG(16:0/20:3(5Z,8Z,11Z)/20:3n6); TG(16:0/20:3(5Z,8Z,11Z)/20:4(5Z,8Z,11Z,14Z)); TG(16:0/20:3(5Z,8Z,11Z)/22:2(13Z,16Z)); TG(16:0/20:3(5Z,8Z,11Z)/22:4(7Z,10Z,13Z,16Z)); TG(16:0/20:3(5Z,8Z,11Z)/22:5(4Z,7Z,10Z,13Z,16Z)); TG(16:0/20:3(5Z,8Z,11Z)/18:3(9Z,12Z,15Z)); TG(16:0/20:3(5Z,8Z,11Z)/18:4(6Z,9Z,12Z,15Z)); TG(16:0/20:3(5Z,8Z,11Z)/20:4(8Z,11Z,14Z,17Z)); TG(16:0/20:3(5Z,8Z,11Z)/20:5(5Z,8Z,11Z,14Z,17Z)); TG(16:0/20:3(5Z,8Z,11Z)/22:5(7Z,10Z,13Z,16Z,19Z)); TG(16:0/20:3(5Z,8Z,11Z)/22:6(4Z,7Z,10Z,13Z,16Z,19Z)); TG(16:0/20:3(5Z,8Z,11Z)/O-18:0); TG(16:0/22:1(13Z)/16:0); TG(16:0/22:1(13Z)/18:0); TG(16:0/22:1(13Z)/20:0); TG(16:0/22:1(13Z)/22:0); TG(16:0/22:1(13Z)/24:0); TG(16:0/22:1(13Z)/14:1(9Z)); TG(16:0/22:1(13Z)/16:1(9Z)); TG(16:0/22:1(13Z)/18:1(11Z)); TG(16:0/22:1(13Z)/18:1(9Z)); TG(16:0/22:1(13Z)/20:1(11Z)); TG(16:0/22:1(13Z)/20:3(5Z,8Z,11Z)); TG(16:0/22:1(13Z)/22:1(13Z)); TG(16:0/22:1(13Z)/24:1(15Z)); TG(16:0/22:1(13Z)/18:2(9Z,12Z)); TG(16:0/22:1(13Z)/18:3(6Z,9Z,12Z)); TG(16:0/22:1(13Z)/20:2n6); TG(16:0/22:1(13Z)/20:3n6); TG(16:0/22:1(13Z)/20:4(5Z,8Z,11Z,14Z)); TG(16:0/22:1(13Z)/22:2(13Z,16Z)); TG(16:0/22:1(13Z)/22:4(7Z,10Z,13Z,16Z)); TG(16:0/22:1(13Z)/22:5(4Z,7Z,10Z,13Z,16Z)); TG(16:0/22:1(13Z)/18:3(9Z,12Z,15Z)); TG(16:0/22:1(13Z)/18:4(6Z,9Z,12Z,15Z)); TG(16:0/22:1(13Z)/20:4(8Z,11Z,14Z,17Z)); TG(16:0/22:1(13Z)/20:5(5Z,8Z,11Z,14Z,17Z)); TG(16:0/22:1(13Z)/22:5(7Z,10Z,13Z,16Z,19Z)); TG(16:0/22:1(13Z)/22:6(4Z,7Z,10Z,13Z,16Z,19Z)); TG(16:0/22:1(13Z)/O-18:0); TG(16:0/24:1(15Z)/16:0); TG(16:0/24:1(15Z)/18:0); TG(16:0/24:1(15Z)/20:0); TG(16:0/24:1(15Z)/22:0); TG(16:0/24:1(15Z)/24:0); TG(16:0/24:1(15Z)/14:1(9Z)); TG(16:0/24:1(15Z)/16:1(9Z)); TG(16:0/24:1(15Z)/18:1(11Z)); TG(16:0/24:1(15Z)/18:1(9Z)); TG(16:0/24:1(15Z)/20:1(11Z)); TG(16:0/24:1(15Z)/20:3(5Z,8Z,11Z)); TG(16:0/24:1(15Z)/22:1(13Z)); TG(16:0/24:1(15Z)/24:1(15Z)); TG(16:0/24:1(15Z)/18:2(9Z,12Z)); TG(16:0/24:1(15Z)/18:3(6Z,9Z,12Z)); TG(16:0/24:1(15Z)/20:2n6); TG(16:0/24:1(15Z)/20:3n6); TG(16:0/24:1(15Z)/20:4(5Z,8Z,11Z,14Z)); TG(16:0/24:1(15Z)/22:2(13Z,16Z)); TG(16:0/24:1(15Z)/22:4(7Z,10Z,13Z,16Z)); TG(16:0/24:1(15Z)/22:5(4Z,7Z,10Z,13Z,16Z)); TG(16:0/24:1(15Z)/18:3(9Z,12Z,15Z)); TG(16:0/24:1(15Z)/18:4(6Z,9Z,12Z,15Z)); TG(16:0/24:1(15Z)/20:4(8Z,11Z,14Z,17Z)); TG(16:0/24:1(15Z)/20:5(5Z,8Z,11Z,14Z,17Z)); TG(16:0/24:1(15Z)/22:5(7Z,10Z,13Z,16Z,19Z)); TG(16:0/24:1(15Z)/22:6(4Z,7Z,10Z,13Z,16Z,19Z)); TG(16:0/24:1(15Z)/O-18:0); TG(16:0/18:2(9Z,12Z)/16:0); TG(16:0/18:2(9Z,12Z)/18:0); TG(16:0/18:2(9Z,12Z)/22:0); TG(16:0/18:2(9Z,12Z)/24:0); TG(16:0/18:2(9Z,12Z)/14:1(9Z)); TG(16:0/18:2(9Z,12Z)/16:1(9Z)); TG(16:0/18:2(9Z,12Z)/18:1(11Z)); TG(16:0/18:2(9Z,12Z)/18:1(9Z)); TG(16:0/18:2(9Z,12Z)/20:3(5Z,8Z,11Z)); TG(16:0/18:2(9Z,12Z)/22:1(13Z)); TG(16:0/18:2(9Z,12Z)/24:1(15Z)); TG(16:0/18:2(9Z,12Z)/18:3(6Z,9Z,12Z)); TG(16:0/18:2(9Z,12Z)/20:2n6); TG(16:0/18:2(9Z,12Z)/20:3n6); TG(16:0/18:2(9Z,12Z)/22:2(13Z,16Z)); TG(16:0/18:2(9Z,12Z)/22:4(7Z,10Z,13Z,16Z)); TG(16:0/18:2(9Z,12Z)/22:5(4Z,7Z,10Z,13Z,16Z)); TG(16:0/18:2(9Z,12Z)/18:3(9Z,12Z,15Z)); TG(16:0/18:2(9Z,12Z)/18:4(6Z,9Z,12Z,15Z)); TG(16:0/18:2(9Z,12Z)/20:4(8Z,11Z,14Z,17Z)); TG(16:0/18:2(9Z,12Z)/20:5(5Z,8Z,11Z,14Z,17Z)); TG(16:0/18:2(9Z,12Z)/22:5(7Z,10Z,13Z,16Z,19Z)); TG(16:0/18:2(9Z,12Z)/22:6(4Z,7Z,10Z,13Z,16Z,19Z)); TG(16:0/18:2(9Z,12Z)/O-18:0); TG(16:0/18:3(6Z,9Z,12Z)/16:0); TG(16:0/18:3(6Z,9Z,12Z)/18:0); TG(16:0/18:3(6Z,9Z,12Z)/20:0); TG(16:0/18:3(6Z,9Z,12Z)/22:0); TG(16:0/18:3(6Z,9Z,12Z)/24:0); TG(16:0/18:3(6Z,9Z,12Z)/14:1(9Z)); TG(16:0/18:3(6Z,9Z,12Z)/16:1(9Z)); TG(16:0/18:3(6Z,9Z,12Z)/18:1(11Z)); TG(16:0/18:3(6Z,9Z,12Z)/18:1(9Z)); TG(16:0/18:3(6Z,9Z,12Z)/20:1(11Z)); TG(16:0/18:3(6Z,9Z,12Z)/20:3(5Z,8Z,11Z)); TG(16:0/18:3(6Z,9Z,12Z)/22:1(13Z)); TG(16:0/18:3(6Z,9Z,12Z)/24:1(15Z)); TG(16:0/18:3(6Z,9Z,12Z)/18:2(9Z,12Z)); TG(16:0/18:3(6Z,9Z,12Z)/18:3(6Z,9Z,12Z)); TG(16:0/18:3(6Z,9Z,12Z)/20:2n6); TG(16:0/18:3(6Z,9Z,12Z)/20:3n6); TG(16:0/18:3(6Z,9Z,12Z)/20:4(5Z,8Z,11Z,14Z)); TG(16:0/18:3(6Z,9Z,12Z)/22:2(13Z,16Z)); TG(16:0/18:3(6Z,9Z,12Z)/22:4(7Z,10Z,13Z,16Z)); TG(16:0/18:3(6Z,9Z,12Z)/22:5(4Z,7Z,10Z,13Z,16Z)); TG(16:0/18:3(6Z,9Z,12Z)/18:3(9Z,12Z,15Z)); TG(16:0/18:3(6Z,9Z,12Z)/18:4(6Z,9Z,12Z,15Z)); TG(16:0/18:3(6Z,9Z,12Z)/20:4(8Z,11Z,14Z,17Z)); TG(16:0/18:3(6Z,9Z,12Z)/20:5(5Z,8Z,11Z,14Z,17Z)); TG(16:0/18:3(6Z,9Z,12Z)/22:5(7Z,10Z,13Z,16Z,19Z)); TG(16:0/18:3(6Z,9Z,12Z)/22:6(4Z,7Z,10Z,13Z,16Z,19Z)); TG(16:0/18:3(6Z,9Z,12Z)/O-18:0); TG(16:0/20:2n6/16:0); TG(16:0/20:2n6/18:0); TG(16:0/20:2n6/20:0); TG(16:0/20:2n6/22:0); TG(16:0/20:2n6/24:0); TG(16:0/20:2n6/14:1(9Z)); TG(16:0/20:2n6/16:1(9Z)); TG(16:0/20:2n6/18:1(11Z)); TG(16:0/20:2n6/18:1(9Z)); TG(16:0/20:2n6/20:1(11Z)); TG(16:0/20:2n6/20:3(5Z,8Z,11Z)); TG(16:0/20:2n6/22:1(13Z)); TG(16:0/20:2n6/24:1(15Z)); TG(16:0/20:2n6/18:2(9Z,12Z)); TG(16:0/20:2n6/18:3(6Z,9Z,12Z)); TG(16:0/20:2n6/20:2n6); TG(16:0/20:2n6/20:3n6); TG(16:0/20:2n6/20:4(5Z,8Z,11Z,14Z)); TG(16:0/20:2n6/22:2(13Z,16Z)); TG(16:0/20:2n6/22:4(7Z,10Z,13Z,16Z)); TG(16:0/20:2n6/22:5(4Z,7Z,10Z,13Z,16Z)); TG(16:0/20:2n6/18:3(9Z,12Z,15Z)); TG(16:0/20:2n6/18:4(6Z,9Z,12Z,15Z)); TG(16:0/20:2n6/20:4(8Z,11Z,14Z,17Z)); TG(16:0/20:2n6/20:5(5Z,8Z,11Z,14Z,17Z)); TG(16:0/20:2n6/22:5(7Z,10Z,13Z,16Z,19Z)); TG(16:0/20:2n6/22:6(4Z,7Z,10Z,13Z,16Z,19Z)); TG(16:0/20:2n6/O-18:0); TG(16:0/20:3n6/16:0); TG(16:0/20:3n6/18:0); TG(16:0/20:3n6/20:0); TG(16:0/20:3n6/22:0); TG(16:0/20:3n6/24:0); TG(16:0/20:3n6/14:1(9Z)); TG(16:0/20:3n6/16:1(9Z)); TG(16:0/20:3n6/18:1(11Z)); TG(16:0/20:3n6/18:1(9Z)); TG(16:0/20:3n6/20:1(11Z)); TG(16:0/20:3n6/20:3(5Z,8Z,11Z)); TG(16:0/20:3n6/22:1(13Z)); TG(16:0/20:3n6/24:1(15Z)); TG(16:0/20:3n6/18:2(9Z,12Z))

Protein: Protein disulfide-isomerase (gene P4HB, UniProt P07237, HMDBP02802, locus 17q25); also called Cellular thyroid hormone-binding protein, PDI, Prolyl 4-hydroxylase subunit beta, p55 (part 4 of 27)